Pyruvate metabolism in an organism or community that the file does not name
Subsystem of lane121s003963_shovill (franciscozorrilla/soil_auxo), a genome-scale metabolic model of an organism or community that the file does not name. It holds 10 reactions and 8 genes.
The model file names no subsystems; reactions are grouped by the subsystem or pathway that their identifiers have in BiGG, VMH, KEGG or MetaCyc, so a group may be only a fragment of its pathway.

- Acetate + ATP <-> Acetyl phosphate + ADP in the cytosol. Acetate kinase (EC 2.7.2.1, 2.7.2.15), encoded by contig00002_1033. Rhea 11352, 11353; KEGG R00315; MetaNetX MNXR95269.
- Acetate + ATP + CoA -> Acetyl-CoA + AMP + Diphosphate in the cytosol. Acetyl-CoA synthetase (EC 6.2.1.1), encoded by contig00004_292. Rhea 23176, 23177; KEGG R00235; MetaNetX MNXR95413.
- Acetaldehyde + CoA + NAD+ <-> Acetyl-CoA + H+ + NADH in the cytosol. Acetaldehyde dehydrogenase (acetylating) (EC 1.2.1.10), encoded by contig00005_310. Rhea 23288, 23289; KEGG R00228; MetaNetX MNXR95210.
- Acetol cytosol + H+ + NADPH -> (S)-Propane-1,2-diol + NADP+ in the cytosol. Aldose reductase (acetol), no gene assigned. MetaNetX MNXR95789.
- D-Lactate + NAD+ <-> H+ + NADH + Pyruvate in the cytosol. D-lactate dehydrogenase (EC 1.1.1.28), no gene assigned. Rhea 16369, 16370; KEGG R00704; MetaNetX MNXR101037.
- CoA + Pyruvate -> Acetyl-CoA + Formate in the cytosol. Pyruvate formate lyase (EC 2.3.1.54), encoded by contig00004_181. Rhea 11844, 11845; KEGG R00212; MetaNetX MNXR102514.
- CoA + Flavodoxin (oxidized) - obsolete + H+ + Pyruvate -> Acetyl-CoA + CO2 + Flavodoxin (reduced) - obsolete in the cytosol. Pyruvate flavodoxin oxidoreductase (EC 1.2.7.-, 1.2.7.1), encoded by contig00002_983. KEGG R10866; MetaNetX MNXR102515.
- ATP [cytosol] + H2O [cytosol] + Sodium [cytosol] -> ADP [cytosol] + H+ [cytosol] + Sodium [extracellular space] + Phosphate [cytosol]. Sodium transport out via ABC system (EC 3.6.3.15, 3.6.3.7), encoded by contig00014_34. Rhea 14633, 14634; MetaNetX MNXR101802.
- Acetaldehyde + H+ + NADH <-> Ethanol + NAD+ in the cytosol. Alcohol dehydrogenase  reverse rxn  acetaldehyde   ethanol (EC 1.1.1.1, 1.1.1.71), encoded by contig00001_51. Rhea 25290, 25291; KEGG R00754; MetaNetX MNXR95725.
- Ethanol + NAD+ <-> Acetaldehyde + H+ + NADH in the cytosol. Alcohol dehydrogenase (ethanol) (EC 1.1.1.1, 1.1.1.71), encoded by contig00001_1596 or contig00001_51. Rhea 25290, 25291; KEGG R00754; MetaNetX MNXR95725.

Genes: contig00005_310, contig00002_1033, contig00004_292, contig00001_51, contig00001_1596, contig00014_34, contig00004_181, contig00002_983